A KEGG organism pathway
Organism: Bacillus pumilus MTCC B6033 (Prokaryotes > Bacteria > Bacilli > Bacillus)
Derived from the reference map by orthology, which does not show that the pathway is active here.
Only part of this genome's gene assignments is listed here.

## Reaction sequence 1
1. Sulfate => Adenylyl sulfate. ATP + Sulfate <=> Diphosphate + Adenylyl sulfate (R00529, EC 2.7.7.4). Catalysed by sulfate adenylyltransferase: sat (BW16_08155).
2. Adenylyl sulfate => 3'-Phosphoadenylyl sulfate. ATP + Adenylyl sulfate <=> ADP + 3'-Phosphoadenylyl sulfate (R00509, EC 2.7.1.25). Catalysed by adenylylsulfate kinase: BW16_08160.
3. 3'-Phosphoadenylyl sulfate => Sulfite. Thioredoxin + 3'-Phosphoadenylyl sulfate <=> Thioredoxin disulfide + Sulfite + Adenosine 3',5'-bisphosphate (R02021, EC 1.8.4.8). Catalysed by phosphoadenosine phosphosulfate reductase: BW16_08145.
4. Sulfite => Hydrogen sulfide. Hydrogen sulfide + 3 NADP+ + 3 H2O <=> Sulfite + 3 NADPH + 3 H+ (R00858, EC 1.8.1.2). Catalysed by sulfite reductase (NADPH) flavoprotein alpha-component: BW16_09765.

## Further reactions
- Hydrogen sulfide => L-Cysteine. O-Acetyl-L-serine + Hydrogen sulfide <=> L-Cysteine + Acetate (R00897, EC 2.5.1.47). Catalysed by cysteine synthase: BW16_00445, BW16_14260.

## Other genes on the map
- BW16_03845: Crp/Fnr family transcriptional regulator [K16937; EC 1.8.5.2]

This pathway is Sulfur cycle - Bacillus pumilus MTCC B6033.
KEGG pathway bpum01320
Class: Pathway map

Sulfur is one of the six most common chemical elements CHNOPS that constitute living organisms. This map shows a biogeochemical cycle of sulfur compounds and how different microorganisms are responsible for chemical transformations under different environments including atmospheric, hydrospheric and lithospheric environments. Details of chemical reactions and responsible enzymes are shown in map00920 for Sulfur metabolism. Here chemical transformations are represented by KEGG modules, including sulfur reduction from elemental sulfur to hydrogen sulfide by sulfur-reducing bacteria and archaea, sulfide oxidation from hydrogen sulfide to elemental sulfur by sulfur-oxidizing phototrophs, sulfur oxidataion from thiosulfate to sulfate by sulfur-oxidizing chemotrophs, dissimilatory sulfate reduction by sulfate-reducing bacteria and archaea, and assimilatory sulfate reduction by both prokaryotes and eukaryotes excluding animals.

## Modules complete in this genome
- Cysteine biosynthesis, serine => cysteine (M00021)
